Pathway: Glycine, serine and threonine metabolism - Sphingobium sp. RAC03
KEGG pathway sphr00260
Organism: Sphingobium sp. RAC03 (Prokaryotes > Bacteria > Alphaproteobacteria > Sphingobium)
Derived from the reference map by orthology, which does not show that the pathway is active here.
Class: Metabolism > Amino acid metabolism

Threonine biosynthesis, aspartate => homoserine => threonine (module M00018, complete in this genome)
(1) L-Aspartate => 4-Phospho-L-aspartate. ATP + L-Aspartate <=> ADP + 4-Phospho-L-aspartate (R00480, EC 2.7.2.4). Catalysed by aspartate kinase: BSY17_1171, BSY17_742.
(2) 4-Phospho-L-aspartate => L-Aspartate 4-semialdehyde. L-Aspartate 4-semialdehyde + Orthophosphate + NADP+ <=> 4-Phospho-L-aspartate + NADPH + H+ (R02291, EC 1.2.1.11). Catalysed by aspartate-semialdehyde dehydrogenase: asd (BSY17_2965).
(3) L-Aspartate 4-semialdehyde <=> L-Homoserine. L-Homoserine + NAD+ <=> L-Aspartate 4-semialdehyde + NADH + H+ (R01773, EC 1.1.1.3). Catalysed by homoserine dehydrogenase: BSY17_1850. Alternatively: L-Homoserine + NADP+ <=> L-Aspartate 4-semialdehyde + NADPH + H+ (R01775, EC 1.1.1.3). Catalysed by homoserine dehydrogenase: BSY17_1850.
(4) L-Homoserine => O-Phospho-L-homoserine. ATP + L-Homoserine <=> ADP + O-Phospho-L-homoserine (R01771, EC 2.7.1.39). Catalysed by homoserine kinase type II: thrB (BSY17_2412).
(5) O-Phospho-L-homoserine => L-Threonine. O-Phospho-L-homoserine + H2O <=> L-Threonine + Orthophosphate (R01466, EC 4.2.3.1). Catalysed by threonine synthase: thrC (BSY17_1639).

Ectoine biosynthesis, aspartate => ectoine (module M00033, complete in this genome)
(1) L-Aspartate => 4-Phospho-L-aspartate. Reaction R00480 (BSY17_1171, BSY17_742), as in step 1 of module M00018.
(2) 4-Phospho-L-aspartate => L-Aspartate 4-semialdehyde. Reaction R02291 (asd), as in step 2 of module M00018.
(3) L-Aspartate 4-semialdehyde => L-2,4-Diaminobutanoate. L-Glutamate + L-Aspartate 4-semialdehyde <=> 2-Oxoglutarate + L-2,4-Diaminobutanoate (R06977, EC 2.6.1.76). Catalysed by diaminobutyrate-2-oxoglutarate transaminase: ectB (BSY17_1174).
(4) L-2,4-Diaminobutanoate => N(gamma)-Acetyldiaminobutyrate. L-2,4-Diaminobutanoate + Acetyl-CoA <=> N(gamma)-Acetyldiaminobutyrate + CoA (R06978, EC 2.3.1.178). Catalysed by L-2,4-diaminobutyric acid acetyltransferase: ectA (BSY17_1175).
(5) N(gamma)-Acetyldiaminobutyrate => Ectoine. N(gamma)-Acetyldiaminobutyrate <=> H2O + Ectoine (R06979, EC 4.2.1.108). Catalysed by L-ectoine synthase: BSY17_1173.

Serine biosynthesis, glycerate-3P => serine (module M00020, complete in this genome)
(1) 3-Phospho-D-glycerate <=> 3-Phosphonooxypyruvate. 3-Phospho-D-glycerate + NAD+ <=> 3-Phosphonooxypyruvate + NADH + H+ (R01513, EC 1.1.1.95). Catalysed by D-3-phosphoglycerate dehydrogenase / 2-oxoglutarate reductase: serA (BSY17_1650).
(2) 3-Phosphonooxypyruvate <=> O-Phospho-L-serine. O-Phospho-L-serine + 2-Oxoglutarate <=> 3-Phosphonooxypyruvate + L-Glutamate (R04173, EC 2.6.1.52). Catalysed by phosphoserine aminotransferase: BSY17_1649.
(3) O-Phospho-L-serine => L-Serine. O-Phospho-L-serine + H2O <=> L-Serine + Orthophosphate (R00582, EC 3.1.3.3). Catalysed by phosphoserine phosphatase: serB (BSY17_2595).

Glycine cleavage system (module M00621, complete in this genome)
(1) Glycine + Lipoylprotein <=> [Protein]-S8-aminomethyldihydrolipoyllysine + CO2 (R03425, EC 1.4.4.2). Catalysed by glycine cleavage system P protein (glycine dehydrogenase) subunit 1: BSY17_2307; glycine cleavage system P protein (glycine dehydrogenase) subunit 2: BSY17_2309.
(2) [Protein]-S8-aminomethyldihydrolipoyllysine + Tetrahydrofolate <=> Dihydrolipoylprotein + 5,10-Methylenetetrahydrofolate + Ammonia (R04125, EC 2.1.2.10). Catalysed by glycine cleavage system T protein (aminomethyltransferase): gcvT (BSY17_2305).
(3) Dihydrolipoylprotein => Lipoylprotein. Dihydrolipoylprotein + NAD+ <=> Lipoylprotein + NADH + H+ (R03815, EC 1.8.1.4). Catalysed by dihydrolipoyl dehydrogenase: lpdA (BSY17_2255), lpdA (BSY17_2934).
(4) From the substrate of step 2: Glycine + Tetrahydrofolate => Ammonia + 5,10-Methylenetetrahydrofolate. Glycine + Tetrahydrofolate + NAD+ <=> 5,10-Methylenetetrahydrofolate + Ammonia + CO2 + NADH + H+ (R01221, EC 1.4.1.27). Catalysed by glycine cleavage system P protein (glycine dehydrogenase) subunit 1: BSY17_2307; glycine cleavage system P protein (glycine dehydrogenase) subunit 2: BSY17_2309; dihydrolipoyl dehydrogenase: lpdA; glycine cleavage system T protein (aminomethyltransferase): gcvT; glycine cleavage system H protein: gcvH (BSY17_2306).

Further reactions
* Glycine <=> L-Serine. 5,10-Methylenetetrahydrofolate + Glycine + H2O <=> Tetrahydrofolate + L-Serine (R00945, EC 2.1.2.1). Catalysed by glycine hydroxymethyltransferase: BSY17_616.
* L-Serine => Pyruvate. L-Serine <=> Pyruvate + Ammonia (R00220, EC 4.3.1.17, 4.3.1.19). Catalysed by L-serine dehydratase: BSY17_287; threonine dehydratase: BSY17_480, ilvA (BSY17_2783).
* Ectoine => 5-Hydroxyectoine. Ectoine + 2-Oxoglutarate + Oxygen <=> 5-Hydroxyectoine + Succinate + CO2 (R08050, EC 1.14.11.55). Catalysed by ectoine hydroxylase: thpD (BSY17_1172).
* L-Threonine <=> Glycine. L-Threonine <=> Glycine + Acetaldehyde (R00751, EC 4.1.2.48). Catalysed by threonine aldolase: ltaE (BSY17_1751).
* Glycine => 5-Aminolevulinate. Succinyl-CoA + Glycine <=> 5-Aminolevulinate + CoA + CO2 (R00830, EC 2.3.1.37). Catalysed by 5-aminolevulinate synthase: hemA (BSY17_219).
* Glycine <=> L-Allothreonine. L-Allothreonine <=> Glycine + Acetaldehyde (R06171, EC 4.1.2.48). Catalysed by threonine aldolase: ltaE.
* L-Threonine => 2-Oxobutanoate. L-Threonine <=> 2-Oxobutanoate + Ammonia (R00996, EC 4.3.1.19). Catalysed by threonine dehydratase: BSY17_480, ilvA.
* L-Serine => Phosphatidylserine. CDP-diacylglycerol + L-Serine <=> CMP + Phosphatidylserine (R01800, EC 2.7.8.8). Catalysed by CDP-diacylglycerol---serine O-phosphatidyltransferase: BSY17_2421.
* L-Serine => L-Tryptophan. L-Serine + Indoleglycerol phosphate <=> L-Tryptophan + D-Glyceraldehyde 3-phosphate + H2O (R02722, EC 4.2.1.20). Catalysed by tryptophan synthase alpha chain: trpA (BSY17_132); tryptophan synthase beta chain: trpB (BSY17_131).
* D-Glycerate <=> Hydroxypyruvate. D-Glycerate + NAD+ <=> Hydroxypyruvate + NADH + H+ (R01388, EC 1.1.1.81). Catalysed by glyoxylate/hydroxypyruvate reductase: BSY17_3526.
* D-Glycerate <=> Hydroxypyruvate. D-Glycerate + NADP+ <=> Hydroxypyruvate + NADPH + H+ (R01392, EC 1.1.1.79, 1.1.1.81). Catalysed by glyoxylate/hydroxypyruvate reductase: BSY17_3526.
* D-Glycerate => 3-Phospho-D-glycerate. ATP + D-Glycerate <=> ADP + 3-Phospho-D-glycerate (R01514, EC 2.7.1.31). Catalysed by D-glycerate 3-kinase: BSY17_964.
* 2-Phospho-D-glycerate <=> 3-Phospho-D-glycerate (R01518, EC 5.4.2.11). Catalysed by 2,3-bisphosphoglycerate-dependent phosphoglycerate mutase: gpmA (BSY17_378); 2,3-bisphosphoglycerate-dependent phosphoglycerate mutase: BSY17_895, BSY17_4195.

Modules complete in this genome
* Serine biosynthesis, glycerate-3P => serine (M00020)
* Ectoine biosynthesis, aspartate => ectoine (M00033)
* Threonine biosynthesis, aspartate => homoserine => threonine (M00018)
* Glycine cleavage system (M00621)
